One subsystem of AGORA2 Salmonella enterica subsp enterica serovar Agona str 71 E 05, a genome-scale metabolic model of Salmonella enterica subsp enterica serovar Agona str 71 E 05, version 2.01: 5 reactions and 6 genes.

- D-arabino-6-Phospho-hex-3-ulose <=> D-Fructose 6-phosphate in the cytosol. 6-phospho-3-hexuloisomerase (EC 5.3.1.27), encoded by SA71_RS06450 or (SA71_RS07920 or WP_001149561.1).
- alpha,beta-Dihydroxyethyl-ThDP + formaldehyde <=> glycerone + proton + Thiamine diphosphate in the cytosol. alpha,beta-Dihydroxyethyl-TPP:formaldehyde glycolaldehydetransferase, encoded by WP_000006778.1.
- formaldehyde + D-xylulose 5-phosphate(2-) <=> glycerone + Glyceraldehyde 3-phosphate in the cytosol. D-Xylulose-5-phosphate:formaldehyde glycolaldehydetransferase, encoded by WP_000006778.1.
- hydroxymethylglutathione + Nicotinamide adenine dinucleotide <=> S-formylglutathionate(1-) + proton + Nicotinamide adenine dinucleotide - reduced in the cytosol. formaldehyde dehydrogenase (EC 1.1.1, 1.1.1.284), encoded by SA71_RS13085.
- S-(hydroxymethyl)glutathione(1-) + Nicotinamide adenine dinucleotide phosphate <=> S-formylglutathionate(1-) + proton + Nicotinamide adenine dinucleotide phosphate - reduced in the cytosol. S-(hydroxymethyl)glutathione:NADP+ oxidoreductase (EC 1.1.1.284), encoded by WP_000646110.1 or SA71_RS13085.

Genes: SA71_RS06450, SA71_RS07920, WP_001149561.1, WP_000006778.1, SA71_RS13085, WP_000646110.1

Subsystem: Methane metabolism